Anaeromyxobacter_dehalogenans_2CP-C_SEED_model (yw595/SEED): Glycolysis and Gluconeogenesis
Organism: Anaeromyxobacter dehalogenans
5 reactions and 5 genes.

1. D-Glyceraldehyde-3-phosphate:NAD+ oxidoreductase(phosphorylating), EC 1.2.1.13
   NAD + Phosphate + Glyceraldehyde3-phosphate <=> NADH + 1,3-Bisphospho-D-glycerate  (cytosol)
   Genes: peg.1525

2. ATP:3-phospho-D-glycerate 1-phosphotransferase, EC 2.7.2.3
   ATP + H+ + 3-Phosphoglycerate <=> ADP + 1,3-Bisphospho-D-glycerate  (cytosol)
   Genes: peg.1526

3. 2-Phospho-D-glycerate hydro-lyase, EC 4.2.1.11
   2-Phospho-D-glycerate <=> H2O + Phosphoenolpyruvate  (cytosol)
   Genes: peg.1637

4. D-Fructose-1,6-bisphosphate 1-phosphohydrolase, EC 3.1.3.11
   H2O + D-fructose-1,6-bisphosphate => Phosphate + H+ + D-fructose-6-phosphate  (cytosol)
   Genes: peg.1635

5. 2-Phospho-D-glycerate 2,3-phosphomutase, EC 5.4.2.4
   2-Phospho-D-glycerate <=> 3-Phosphoglycerate  (cytosol)
   Genes: peg.234